ecoli_k12-draft (kshitijtandon/fisabio-gapseq-workshop): androstenedione degradation II (anaerobic)
Organism: an organism or community that the file does not name
38 reactions and 8 genes.

1. Succinyl-CoA:acetyl-CoA C-acyltransferase, EC 2.3.1.16
   CoA + 3-Oxoadipyl-CoA → Acetyl-CoA + Succinyl-CoA  (cytosol)
   Genes: NP_415915.1 or NP_416728.1 or NP_416844.1 or NP_417321.2 or YP_026272.1

2. acetyl-CoA:propanoyl-CoA 2-C-acetyltransferase, EC 2.3.1.16
   Acetyl-CoA + Propionyl-CoA ⇌ CoA + 2-Methylacetoacetyl-CoA  (cytosol)
   Genes: NP_415915.1 or NP_416728.1 or NP_416844.1 or NP_417321.2 or YP_026272.1

3. butanoyl-CoA:acetyl-CoA C-butanoyltransferase, EC 2.3.1.16, 2.3.1.9
   Acetyl-CoA + Butyryl-CoA ⇌ CoA + 3-Oxohexanoyl-CoA  (cytosol)
   Genes: NP_415915.1 or NP_416728.1 or NP_416844.1 or NP_417321.2 or YP_026272.1

4. (S)-Hydroxyhexanoyl-CoA:NAD+ oxidoreductase, EC 1.1.1.35
   NAD + (S)-Hydroxyhexanoyl-CoA ⇌ H+ + NADH + 3-Oxohexanoyl-CoA  (cytosol)
   Genes: NP_415913.1 and (NP_416843.1 or NP_418288.1)

5. Octanoyl-CoA:acetyl-CoA C-acyltransferase, EC 2.3.1.16
   Acetyl-CoA + Octanoyl-CoA ⇌ CoA + 3-Oxodecanoyl-CoA  (cytosol)
   Genes: NP_415915.1 or NP_416728.1 or NP_416844.1 or NP_417321.2 or YP_026272.1

6. (S)-Hydroxydecanoyl-CoA:NAD+ oxidoreductase, EC 1.1.1.35
   NAD + (S)-Hydroxydecanoyl-CoA ⇌ H+ + NADH + 3-Oxodecanoyl-CoA  (cytosol)
   Genes: NP_415913.1 and (NP_416843.1 or NP_418288.1)

7. myristoyl-CoA:acetylCoA C-myristoyltransferase, EC 2.3.1.16
   Acetyl-CoA + Myristoyl-CoA ⇌ CoA + 3-Oxopalmitoyl-CoA  (cytosol)
   Genes: NP_415915.1 or NP_416728.1 or NP_416844.1 or NP_417321.2 or YP_026272.1

8. (S)-3-Hydroxyhexadecanoyl-CoA:NAD+ oxidoreductase, EC 1.1.1.35
   NAD + (S)-3-Hydroxyhexadecanoyl-CoA ⇌ H+ + NADH + 3-Oxopalmitoyl-CoA  (cytosol)
   Genes: NP_415913.1 and (NP_416843.1 or NP_418288.1)

9. Decanoyl-CoA:acetyl-CoA C-acyltransferase, EC 2.3.1.16
   Acetyl-CoA + Decanoyl-CoA ⇌ CoA + 3-Oxododecanoyl-CoA  (cytosol)
   Genes: NP_415915.1 or NP_416728.1 or NP_416844.1 or NP_417321.2 or YP_026272.1

10. (S)-3-Hydroxydodecanoyl-CoA:NAD+ oxidoreductase, EC 1.1.1.35
   NAD + (S)-3-Hydroxydodecanoyl-CoA ⇌ H+ + NADH + 3-Oxododecanoyl-CoA  (cytosol)
   Genes: NP_415913.1 and (NP_416843.1 or NP_418288.1)

11. Hexanoyl-CoA:acetyl-CoA C-acyltransferase, EC 2.3.1.16
   Acetyl-CoA + Hexanoyl-CoA ⇌ CoA + 3-Oxooctanoyl-CoA  (cytosol)
   Genes: NP_415915.1 or NP_416728.1 or NP_416844.1 or NP_417321.2 or YP_026272.1

12. (S)-Hydroxyoctanoyl-CoA:NAD+ oxidoreductase, EC 1.1.1.35
   NAD + (S)-Hydroxyoctanoyl-CoA ⇌ H+ + NADH + 3-Oxooctanoyl-CoA  (cytosol)
   Genes: NP_415913.1 and (NP_416843.1 or NP_418288.1)

13. rxn03796, EC 2.3.1.16
   CoA + Benzoyl acetyl-CoA ⇌ H+ + Acetyl-CoA + Benzoyl-CoA  (cytosol)
   Genes: NP_415915.1 or NP_416728.1 or NP_416844.1 or NP_417321.2 or YP_026272.1

14. Acyl-CoA:acetyl-CoA C-acyltransferase, EC 2.3.1.16
   Acetyl-CoA + Acyl-CoA ⇌ CoA + 3-Oxoacyl-CoA  (cytosol)
   Genes: NP_415915.1 or NP_416728.1 or NP_416844.1 or NP_417321.2 or YP_026272.1

15. (3S)-3-Hydroxyacyl-CoA:NAD+ oxidoreductase, EC 1.1.1.35
   NAD + (S)-3-Hydroxyacyl-CoA ⇌ H+ + NADH + 3-Oxoacyl-CoA  (cytosol)
   Genes: NP_415913.1 and (NP_416843.1 or NP_418288.1)

16. Lauroyl-CoA:acetyl-CoA C-acyltransferase, EC 2.3.1.16
   Acetyl-CoA + Lauroyl-CoA ⇌ CoA + 3-Oxotetradecanoyl-CoA  (cytosol)
   Genes: NP_415915.1 or NP_416728.1 or NP_416844.1 or NP_417321.2 or YP_026272.1

17. (S)-3-Hydroxytetradecanoyl-CoA:NAD+ oxidoreductase, EC 1.1.1.35
   H+ + NADH + 3-Oxotetradecanoyl-CoA → NAD + (S)-3-Hydroxytetradecanoyl-CoA  (cytosol)
   Genes: NP_415913.1 and (NP_416843.1 or NP_418288.1)

18. rxn07681, EC 2.3.1.16
   Acetyl-CoA + OPC6-CoA ⇌ CoA + 3-Oxo-OPC8-CoA  (cytosol)
   Genes: NP_415915.1 or NP_416728.1 or NP_416844.1 or NP_417321.2 or YP_026272.1

19. rxn07680, EC 1.1.1.35
   NAD + 3-Hydroxy-OPC8-CoA ⇌ H+ + NADH + 3-Oxo-OPC8-CoA  (cytosol)
   Genes: NP_415913.1 and (NP_416843.1 or NP_418288.1)

20. rxn07685, EC 2.3.1.16
   Acetyl-CoA + OPC4-CoA ⇌ CoA + 3-Oxo-OPC6-CoA  (cytosol)
   Genes: NP_415915.1 or NP_416728.1 or NP_416844.1 or NP_417321.2 or YP_026272.1

21. rxn07684, EC 1.1.1.35
   NAD + 3-Hydroxy-OPC6-CoA ⇌ H+ + NADH + 3-Oxo-OPC6-CoA  (cytosol)
   Genes: NP_415913.1 and (NP_416843.1 or NP_418288.1)

22. rxn07689, EC 2.3.1.16
   Acetyl-CoA + (+)-7-Isojasmonic acid CoA ⇌ CoA + 3-Oxo-OPC4-CoA  (cytosol)
   Genes: NP_415915.1 or NP_416728.1 or NP_416844.1 or NP_417321.2 or YP_026272.1

23. rxn07688, EC 1.1.1.35
   NAD + 3-Hydroxy-OPC4-CoA ⇌ H+ + NADH + 3-Oxo-OPC4-CoA  (cytosol)
   Genes: NP_415913.1 and (NP_416843.1 or NP_418288.1)

24. rxn07727, EC 2.3.1.16
   Acetyl-CoA + (4Z,7Z,10Z,13Z,16Z,19Z)-Docosahexaenoyl-CoA ⇌ CoA + (6Z,9Z,12Z,15Z,18Z,21Z)-3-Oxotetracosahexa-6,9,12,15,18,21-enoyl-CoA  (cytosol)
   Genes: NP_415915.1 or NP_416728.1 or NP_416844.1 or NP_417321.2 or YP_026272.1

25. rxn07743, EC 2.3.1.16
   Acetyl-CoA + (4Z,7Z,10Z,13Z,16Z)-Docosapentaenoyl-CoA ⇌ CoA + (6Z,9Z,12Z,15Z,18Z)-3-Oxotetracosapenta-6,9,12,15,18-enoyl-CoA  (cytosol)
   Genes: NP_415915.1 or NP_416728.1 or NP_416844.1 or NP_417321.2 or YP_026272.1

26. 7-methyl-3-oxo-6-octenoyl-CoA:acetyl-CoA C-acyltransferase, EC 2.3.1.16
   CoA + 7-Methyl-3-oxo-6-octenoyl-CoA ⇌ Acetyl-CoA + 5-Methylhex-4-enoyl-CoA  (cytosol)
   Genes: NP_415915.1 or NP_416728.1 or NP_416844.1 or NP_417321.2 or YP_026272.1

27. 3-methylcrotonyl-CoA:acetyl-CoA C-acyltransferase, EC 2.3.1.16
   CoA + 5-Methyl-3-oxo-4-hexenoyl-CoA ⇌ H+ + Acetyl-CoA + Dimethylacryloyl-CoA  (cytosol)
   Genes: NP_415915.1 or NP_416728.1 or NP_416844.1 or NP_417321.2 or YP_026272.1

28. (S)-3-Hydroxybutanoyl-CoA:NAD+ oxidoreductase, EC 1.1.1.35
   NAD + (S)-3-Hydroxybutyryl-CoA ⇌ H+ + NADH + Acetoacetyl-CoA  (cytosol)
   Genes: NP_415913.1 and (NP_416843.1 or NP_418288.1)

29. 3alpha,7alpha,24-trihydroxy-5beta-cholestanoyl-CoA:NAD+ oxidoreductase, EC 1.1.1.35
   NAD + 3alpha,7alpha,24-Trihydroxy-5beta-cholestanoyl-CoA ⇌ H+ + NADH + 3alpha,7alpha-Dihydroxy-5beta-24-oxocholestanoyl-CoA  (cytosol)
   Genes: NP_415913.1 and (NP_416843.1 or NP_418288.1)

30. acetyl-CoA C-acyltransferase, putative / 3-ketoacyl-CoA thiolase, putative, EC 2.3.1.16
   CoA + 3alpha,7alpha-Dihydroxy-5beta-24-oxocholestanoyl-CoA → Propionyl-CoA + Chenodeoxyglycocholoyl-CoA  (cytosol)
   Genes: NP_415915.1 or NP_416728.1 or NP_416844.1 or NP_417321.2 or YP_026272.1

31. 3alpha,7alpha,12alpha,24-tetrahydroxy-5beta-cholestanoyl-CoA:NAD+ oxidoreductase, EC 1.1.1.35
   NAD + 3alpha,7alpha,12alpha,24-Tetrahydroxy-5beta-cholestanoyl-CoA ⇌ H+ + NADH + 3alpha,7alpha,12alpha-Trihydroxy-5beta-24-oxocholestanoyl-CoA  (cytosol)
   Genes: NP_415913.1 and (NP_416843.1 or NP_418288.1)

32. 3alpha,7alpha,12alpha,24-tetrahydroxy-5beta-cholestanoyl-CoA:NAD+ oxidoreductase, EC 1.1.1.35
   NAD + (24R,25R)-3alpha,7alpha,12alpha,24-Tetrahydroxy-5beta-cholestan-26- oyl-CoA ⇌ H+ + NADH + 3alpha,7alpha,12alpha-Trihydroxy-5beta-24-oxocholestanoyl-CoA  (cytosol)
   Genes: NP_415913.1 and (NP_416843.1 or NP_418288.1)

33. (3S)-3-Hydroxyacyl-CoA:NAD+ oxidoreductase, EC 1.1.1.35
   NAD + (Hydroxymethylphenyl)succinyl-CoA ⇌ H+ + NADH + Benzoylsuccinyl-CoA  (cytosol)
   Genes: NP_415913.1 and (NP_416843.1 or NP_418288.1)

34. (S)-3-hydroxyacyl-CoA:NAD+ oxidoreductase, EC 1.1.1.35
   H+ + NADH + 3-Oxoadipyl-CoA → NAD + (3S)-3-Hydroxyadipyl-CoA  (cytosol)
   Genes: NP_415913.1 and (NP_416843.1 or NP_418288.1)

35. 3-hydroxy-5-methylhex-4-enoyl-CoA:NAD+ oxidoreductase, EC 1.1.1.35
   NAD + 3-Hydroxy-5-methylhex-4-enoyl-CoA ⇌ H+ + NADH + 5-Methyl-3-oxo-4-hexenoyl-CoA  (cytosol)
   Genes: NP_415913.1 and (NP_416843.1 or NP_418288.1)

36. 3-hydroxyacyl-CoA dehydrogenase (3-oxooctadecanoyl-CoA), EC 1.1.1.35
   NAD + (S)-3-Hydroxyoctadecanoyl-CoA → H+ + NADH + 3-Oxostearoyl-CoA  (cytosol)
   Genes: NP_415913.1 and (NP_416843.1 or NP_418288.1)

37. 3-ketoacyl-CoA thiolase, EC 2.3.1.16
   CoA + 3-Oxostearoyl-CoA → H+ + Acetyl-CoA + Palmitoyl-CoA  (cytosol)
   Genes: NP_415915.1 or NP_416728.1 or NP_416844.1 or NP_417321.2 or YP_026272.1

38. 3-Hydroxy-2-methylpropanoate:NAD+ oxidoreductase, EC 1.1.1.35
   NAD + (2R)-3-hydroxy-2-methylpropanoate ⇌ H+ + NADH + (2S)-2-methyl-3-oxopropanoate  (cytosol)
   Genes: NP_415913.1 and (NP_416843.1 or NP_418288.1)

Genes: NP_415915.1, NP_416728.1, NP_416844.1, NP_417321.2, YP_026272.1, NP_415913.1, NP_416843.1, NP_418288.1